One subsystem of Lactobacillus reuteri strain CRL 1098 (Tjmoutinho/Lactobacillus), a genome-scale metabolic model of Limosilactobacillus reuteri: 56 reactions and 40 genes.
The model file names no subsystems; reactions are grouped by the subsystem or pathway that their identifiers have in BiGG, VMH, KEGG or MetaCyc, so a group may be only a fragment of its pathway.

reaction | equation | compartment | EC | gene rule | PMID
ATP phosphohydrolase (protein-secreting) | H2O + ATP → ADP + Phosphate + H+ | cytosol | 3.6.1.15, 3.6.1.3, 3.6.1.5 | 1598_._146_._peg_._1574 or 1598_._146_._peg_._700 | -
guanosine-3',5'-bis(diphosphate) 3'-diphosphohydrolase | H2O + Guanosine 3',5'-bis(diphosphate) → PPi + GDP | cytosol | 3.1.7.2 | 1598_._146_._peg_._246 | -
ATP:AMP phosphotransferase | ATP + AMP + H+ ⇌ 2 ADP | cytosol | 2.7.4.3 | 1598_._146_._peg_._320 | -
2'-Deoxyguanosine 5'-triphosphate:oxydized-thioredoxin 2'-oxidoreductase | GTP + trdrd → H2O + dGTP + trdox | cytosol | 1.17.4.2 | 1598_._146_._peg_._772 | -
ATP:dGDP phosphotransferase | ATP + dGDP ⇌ ADP + dGTP | cytosol | 2.7.4.6 | 1598_._146_._peg_._1575 | -
5-phosphoribosylamine:diphosphate phospho-alpha-D-ribosyltransferase (glutamate-amidating) | H2O + L-Glutamine + PRPP → PPi + L-Glutamate + H+ + 5-Phosphoribosylamine | cytosol | 2.4.2.14 | 1598_._146_._peg_._1128 | -
5-Phospho-D-ribosylamine:glycine ligase (ADP-forming) | ATP + Glycine + 5-Phosphoribosylamine → ADP + Phosphate + H+ + GAR | cytosol | 6.3.4.13 | 1598_._146_._peg_._1124 | -
10-Formyltetrahydrofolate:5'-phosphoribosylglycinamide formyltransferase | 10-Formyltetrahydrofolate + GAR ⇌ H+ + Tetrahydrofolate + N-Formyl-GAR | cytosol | 2.1.2.2 | 1598_._146_._peg_._1126 or 1598_._146_._peg_._1126 | -
10-Formyltetrahydrofolate:5'-phosphoribosyl-5-amino-4-imidazolecarboxamide formyltransferase | 10-Formyltetrahydrofolate + AICAR ⇌ Tetrahydrofolate + FAICAR | cytosol | 2.1.2.3 | 1598_._146_._peg_._1125 and 1598_._146_._peg_._1125 | -
IMP 1,2-hydrolase (decyclizing) | H2O + IMP ⇌ FAICAR | cytosol | 2.1.2.3, 3.5.4.10 | 1598_._146_._peg_._1125 and 1598_._146_._peg_._1125 | -
5'-Phosphoribosylformylglycinamide:L-glutamine amido-ligase (ADP-forming) | H2O + ATP + L-Glutamine + N-Formyl-GAR → ADP + Phosphate + L-Glutamate + H+ + 5'-Phosphoribosylformylglycinamidine | cytosol | 6.3.5.3 | 1598_._146_._peg_._1129 and 1598_._146_._peg_._1130 and 1598_._146_._peg_._1131 | -
2-(Formamido)-N1-(5-phosphoribosyl)acetamidine cyclo-ligase (ADP-forming) | ATP + 5'-Phosphoribosylformylglycinamidine ⇌ ADP + Phosphate + H+ + AIR | cytosol | 6.3.3.1 | 1598_._146_._peg_._1127 or 1598_._146_._peg_._1127 | -
ATP:GDP phosphotransferase | ATP + GDP ⇌ ADP + GTP | cytosol | 2.7.4.6 | 1598_._146_._peg_._1575 | -
Adenosine 5'-monophosphate phosphohydrolase | H2O + AMP → Phosphate + Adenosine | cytosol | 3.1.3.5 | 1598_._146_._peg_._79 | -
Adenosine ribohydrolase | H2O + Adenosine ⇌ D-Ribose + Adenine | cytosol | 3.2.2.1, 3.2.2.7, 3.2.2.8 | 1598_._146_._peg_._679 | -
Xanthosine ribohydrolase | H2O + Xanthosine ⇌ D-Ribose + XAN | cytosol | 3.2.2.1, 3.2.2.8 | 1598_._146_._peg_._679 | -
Inosine ribohydrolase | H2O + Inosine ⇌ D-Ribose + HYXN | cytosol | 3.2.2.1, 3.2.2.2, 3.2.2.8 | 1598_._146_._peg_._679 | -
Guanosine ribohydrolase | H2O + Guanosine ⇌ D-Ribose + Guanine | cytosol | 3.2.2.1, 3.2.2.8 | 1598_._146_._peg_._679 | -
guanosine:phosphate alpha-D-ribosyltransferase | Phosphate + Guanosine ⇌ Guanine + Ribose 1-phosphate | cytosol | 2.4.2.1, 2.4.2.15 | 1598_._146_._peg_._1155 | -
GMP:diphosphate 5-phospho-alpha-D-ribosyltransferase | PRPP + Guanine → PPi + H+ + GMP | cytosol | 2.4.2.22, 2.4.2.7, 2.4.2.8 | 1598_._146_._peg_._1879 or 1598_._146_._peg_._2 | -
inosine-5'-phosphate:NADP+ oxidoreductase (aminating) | NADPH + 2 H+ + GMP → NADP + NH3 + IMP | cytosol | 1.6.6.8, 1.7.1.7 | 1598_._146_._peg_._1839 | -
IMP:L-aspartate ligase (GDP-forming) | GTP + L-Aspartate + IMP → Phosphate + GDP + 2 H+ + Adenylosuccinate | cytosol | 6.3.4.4 | 1598_._146_._peg_._1838 | -
N6-(1,2-dicarboxyethyl)AMP AMP-lyase (fumarate-forming) | Adenylosuccinate ⇌ AMP + Fumarate | cytosol | 4.3.2.2 | 1598_._146_._peg_._1133 or 1598_._146_._peg_._1133 | -
1-(5'-Phosphoribosyl)-5-amino-4-(N-succinocarboxamide)-imidazole AMP-lyase | SAICAR ⇌ H+ + Fumarate + AICAR | cytosol | 4.3.2.2 | 1598_._146_._peg_._1133 or 1598_._146_._peg_._1133 | -
Inosine 5'-monophosphate phosphohydrolase | H2O + IMP → Phosphate + Inosine | cytosol | 3.1.3.5, 3.1.3.99 | 1598_._146_._peg_._79 | -
inosine:phosphate alpha-D-ribosyltransferase | Phosphate + Inosine ⇌ HYXN + Ribose 1-phosphate | cytosol | 2.4.2.1, 2.4.2.15 | 1598_._146_._peg_._1155 | -
IMP:diphosphate phospho-D-ribosyltransferase | PRPP + HYXN → PPi + H+ + IMP | cytosol | 2.4.2.8 | 1598_._146_._peg_._1879 or 1598_._146_._peg_._2 | -
IMP:NAD+ oxidoreductase | H2O + NAD + IMP ⇌ NADH + H+ + XMP | cytosol | 1.1.1.205 | 1598_._146_._peg_._1153 | -
Xanthosine 5'-phosphate phosphohydrolase | H2O + XMP → Phosphate + Xanthosine | cytosol | 3.1.3.5 | 1598_._146_._peg_._79 | -
Xanthosine:orthophosphate ribosyltransferase | Phosphate + Xanthosine ⇌ XAN + Ribose 1-phosphate | cytosol | 2.4.2.-, 2.4.2.1 | 1598_._146_._peg_._1155 | -
XMP:pyrophosphate phosphoribosyltransferase | PRPP + XAN → PPi + H+ + XMP | cytosol | 2.4.2.22, 2.4.2.8 | (1598_._146_._peg_._1879 or 1598_._146_._peg_._2) or 1598_._146_._peg_._335 | -
Adenosine:phosphate alpha-D-ribosyltransferase | Phosphate + Adenosine ⇌ Adenine + Ribose 1-phosphate | cytosol | 2.4.2.1 | 1598_._146_._peg_._1155 | -
Deoxyadenosine:orthophosphate ribosyltransferase | Phosphate + Deoxyadenosine ⇌ Adenine + deoxyribose-1-phosphate | cytosol | 2.4.2.1 | 1598_._146_._peg_._1155 | -
Deoxyguanosine:orthophosphate ribosyltransferase | Phosphate + Deoxyguanosine ⇌ Guanine + deoxyribose-1-phosphate | cytosol | 2.4.2.1, 2.4.2.4 | 1598_._146_._peg_._1155 | -
Deoxyinosine:orthophosphate ribosyltransferase | Phosphate + Deoxyinosine ⇌ HYXN + deoxyribose-1-phosphate | cytosol | 2.4.2.1, 2.4.2.4 | 1598_._146_._peg_._1155 | -
urate-3-ribonucleoside:phosphate D-ribosyltransferase | Phosphate + Urate-3-ribonucleoside ⇌ Urate + Ribose 1-phosphate | cytosol | 2.4.2.16 | 1598_._146_._peg_._1156 | -
Guanosine 5'-monophosphate phosphohydrolase | H2O + GMP → Phosphate + Guanosine | cytosol | 3.1.3.5 | 1598_._146_._peg_._79 | -
ATP:GMP phosphotransferase | ATP + H+ + GMP ⇌ ADP + GDP | cytosol | 2.7.4.8 | (1598_._146_._peg_._1533 or 1598_._146_._peg_._1708) or (1598_._146_._peg_._1533 or 1598_._146_._peg_._1708) | -
ATP:adenosine 5'-phosphotransferase | ATP + Adenosine ⇌ ADP + AMP + H+ | cytosol | 2.7.1.20, 2.7.1.74 | 1598_._146_._peg_._1637 | -
1-(5-Phosphoribosyl)-5-amino-4-carboxyimidazole:L-aspartate ligase (ADP-forming) | ATP + L-Aspartate + 5'-Phosphoribosyl-4-carboxy-5-aminoimidazole → ADP + Phosphate + H+ + SAICAR | cytosol | 6.3.2.6 | 1598_._146_._peg_._1132 or 1598_._146_._peg_._1127 | -
ATP:IDP phosphotransferase | ATP + IDP ⇌ ADP + ITP | cytosol | 2.7.4.6 | 1598_._146_._peg_._1575 | -
ADPribose ribophosphohydrolase | H2O + ADPribose → AMP + 2 H+ + ribose-5-phosphate | cytosol | 3.6.1.-, 3.6.1.13, 3.6.1.21 | 1598_._146_._peg_._1288 or 1598_._146_._peg_._582 | -
2'-Deoxyadenosine 5'-diphosphate:oxidized-thioredoxin 2'-oxidoreductase | ADP + trdrd → H2O + dADP + trdox | cytosol | 1.17.4.1 | 1598_._146_._peg_._1367 and 1598_._146_._peg_._436 and 1598_._146_._peg_._437 | -
ATP:dAMP phosphotransferase | ATP + H+ + dAMP ⇌ ADP + dADP | cytosol | 2.7.4.11, 2.7.4.3 | 1598_._146_._peg_._320 | -
ATP:dADP phosphotransferase | ATP + dADP ⇌ ADP + dATP | cytosol | 2.7.4.6 | 1598_._146_._peg_._1575 | -
ATP:GTP 3'-diphosphotransferase | ATP + GTP ⇌ AMP + 2 H+ + Guanosine 5'-triphosphate,3'-diphosphate | cytosol | 2.7.6.5 | 1598_._146_._peg_._246 or (1598_._146_._peg_._1962 or 1598_._146_._peg_._498) | -
2'-Deoxyguanosine 5'-diphosphate:oxidized-thioredoxin 2'-oxidoreductase | GDP + trdrd → H2O + dGDP + trdox | cytosol | 1.17.4.1 | 1598_._146_._peg_._1367 and 1598_._146_._peg_._436 and 1598_._146_._peg_._437 | -
ATP:(d)GMP phosphotransferase | ATP + H+ + dGMP ⇌ ADP + dGDP | cytosol | 2.7.4.12, 2.7.4.8 | (1598_._146_._peg_._1533 or 1598_._146_._peg_._1708) or (1598_._146_._peg_._1533 or 1598_._146_._peg_._1708) | -
ATP:carbamate phosphotransferase | ATP + CO2 + NH3 ⇌ ADP + 2 H+ + Carbamoylphosphate | cytosol | 2.7.2.2 | 1598_._146_._peg_._518 | -
5-Hydroxyisourate amidohydrolase | H2O + 5-Hydroxyisourate → H+ + 5-Hydroxy-2-oxo-4-ureido-2,5-dihydro-1H-imidazole-5-carboxylate | cytosol | 3.5.2.17 | 1598_._146_._peg_._1145 | -
rxn04457 | 5-Hydroxy-2-oxo-4-ureido-2,5-dihydro-1H-imidazole-5-carboxylate → CO2 + (R)-Allantoin | cytosol | - | - | -
2'-Deoxyadenosine 5'-triphosphate:oxydized-thioredoxin 2'-oxidoreductase | ATP + trdrd → H2O + dATP + trdox | cytosol | 1.17.4.2 | 1598_._146_._peg_._772 | -
2'-Deoxyguanosine 5'-monophosphate phosphohydrolase | H2O + dGMP → Phosphate + Deoxyguanosine | cytosol | 3.1.3.5 | 1598_._146_._peg_._79 | -
ATP:deoxyguanosine 5'-phosphotransferase | ATP + Deoxyguanosine ⇌ ADP + H+ + dGMP | cytosol | 2.7.1.113 | ((1598_._146_._peg_._284 or 1598_._146_._peg_._801) and (1598_._146_._peg_._284 or 1598_._146_._peg_._801)) or (1598_._146_._peg_._284 or 1598_._146_._peg_._801) | -
ATP:deoxyadenosine 5'-phosphotransferase | ATP + Deoxyadenosine ⇌ ADP + H+ + dAMP | cytosol | 2.7.1.76 | (1598_._146_._peg_._284 or 1598_._146_._peg_._801) and (1598_._146_._peg_._284 or 1598_._146_._peg_._801) | -
2'-Deoxyadenosine 5'-monophosphate phosphohydrolase | H2O + dAMP → Phosphate + Deoxyadenosine | cytosol | 3.1.3.5 | 1598_._146_._peg_._79 | -

Genes: 1598_._146_._peg_._1879, 1598_._146_._peg_._2, 1598_._146_._peg_._1574, 1598_._146_._peg_._700, 1598_._146_._peg_._1155, 1598_._146_._peg_._1133, 1598_._146_._peg_._246, 1598_._146_._peg_._1839, 1598_._146_._peg_._320, 1598_._146_._peg_._79, 1598_._146_._peg_._772, 1598_._146_._peg_._284, 1598_._146_._peg_._801, 1598_._146_._peg_._679, 1598_._146_._peg_._1128, 1598_._146_._peg_._1575, 1598_._146_._peg_._1838, 1598_._146_._peg_._1533, 1598_._146_._peg_._1708, 1598_._146_._peg_._1132, 1598_._146_._peg_._1127, 1598_._146_._peg_._335, 1598_._146_._peg_._1125, 1598_._146_._peg_._1288, 1598_._146_._peg_._582, 1598_._146_._peg_._1124, 1598_._146_._peg_._1156, 1598_._146_._peg_._1367, 1598_._146_._peg_._436, 1598_._146_._peg_._437, 1598_._146_._peg_._1962, 1598_._146_._peg_._498, 1598_._146_._peg_._1153, 1598_._146_._peg_._1129, 1598_._146_._peg_._1130, 1598_._146_._peg_._1131, 1598_._146_._peg_._1637, 1598_._146_._peg_._518, 1598_._146_._peg_._1145, 1598_._146_._peg_._1126

Subsystem: Purine metabolism